One subsystem of GCA_029023785.1 (dienerlab/2026_strain_course), a genome-scale metabolic model of an organism or community that the file does not name: 5 reactions and 2 genes.

1. L-quinate:NAD+ 3-oxidoreductase, EC 1.1.1.282
   NAD + Quinate <-> H+ + NADH + 5-Dehydroquinate  (cytosol)
   Genes: CP118955_1_1286
   KEGG R01872; MetaNetX MNXR103398

2. 3-Dehydroquinate hydro-lyase, EC 4.2.1.10
   5-Dehydroquinate -> H2O + 3-Dehydroshikimate  (cytosol)
   Genes: CP118955_1_887
   KEGG R03084; MetaNetX MNXR97449

3. Shikimate:NADP+ 3-oxidoreductase, EC 1.1.1.25
   NADP + Shikimate <-> H+ + NADPH + 3-Dehydroshikimate  (cytosol)
   Genes: CP118955_1_1286
   KEGG R02413; MetaNetX MNXR104378

4. shikimate:NAD+ 3-oxidoreductase, EC 1.1.1.282
   NAD + Shikimate <-> H+ + NADH + 3-Dehydroshikimate  (cytosol)
   Genes: CP118955_1_1286
   KEGG R06847; MetaNetX MNXR110586

5. L-quinate:NADP+ 3-oxidoreductase, EC 1.1.1.282
   NADP + Quinate <-> H+ + NADPH + 5-Dehydroquinate  (cytosol)
   Genes: CP118955_1_1286
   KEGG R06846; MetaNetX MNXR110585

Subsystem: quinate degradation II